SRR9219897.asm1 (Gibbons-Lab/2021_microbiome_course_data): Nucleotides and nucleic acids
Organism: an organism or community that the file does not name
10 reactions and 7 genes.
The model file names no subsystems; reactions are grouped by the subsystem or pathway that their identifiers have in BiGG, VMH, KEGG or MetaCyc, so a group may be only a fragment of its pathway.

1. Deoxycytidine kinase (ADADir), EC 2.7.1.145, 2.7.1.213, 2.7.1.74
   ATP + Deoxycytidine => ADP + DCMP + H+  (cytosol)
   Genes: k141_271_49

2. Deoxyinosine kinase (DINSK)
   ATP + Deoxyinosine => ADP + DIMP C10H12N4O7P + H+  (cytosol)
   Genes: k141_430_23

3. NAD kinase  GTP (NADK1), EC 2.7.1.23
   GTP + NAD+ => GDP + H+ + NADP+  (cytosol)
   Genes: k141_1359_39

4. NAD kinase  dATP (NADK2), EC 2.7.1.23
   DATP + NAD+ => DADP + H+ + NADP+  (cytosol)
   Genes: k141_1359_39

5. NAD kinase  dGTP (NADK3), EC 2.7.1.23
   DGTP + NAD+ => DGDP + H+ + NADP+  (cytosol)
   Genes: k141_1359_39

6. NAD kinase  dCTP (NADK4), EC 2.7.1.23
   DCTP + NAD+ => DCDP + H+ + NADP+  (cytosol)
   Genes: k141_1359_39

7. NAD kinase  dTTP (NADK5), EC 2.7.1.23
   DTTP + NAD+ => DTDP + H+ + NADP+  (cytosol)
   Genes: k141_1359_39

8. Phosphoribosylformylglycinamidine synthase (PRFGS_1), EC 6.3.5.3
   ATP + N2-Formyl-N1-(5-phospho-D-ribosyl)glycinamide + L-Glutamine + H2O => ADP + 2-(Formamido)-N1-(5-phospho-D-ribosyl)acetamidine + L-Glutamate + 2 H+ + Phosphate  (cytosol)
   Genes: k141_623_127 and k141_623_128 and k141_623_129

9. Phosphoribosylaminoimidazole synthetase (PRAIS_1), EC 6.3.3.1
   ATP + 2-(Formamido)-N1-(5-phospho-D-ribosyl)acetamidine => ADP + 5-amino-1-(5-phospho-D-ribosyl)imidazole + H+ + Phosphate  (cytosol)
   Genes: k141_623_125

10. Uricase (URIC), EC 1.7.3.3
   2 H2O + O2 + Urate => Allantoin + CO2 + Hydrogen peroxide  (cytosol)